pentose phosphate pathway (partial) in an organism or community that the file does not name
Subsystem of GCA_025147325.1 (dienerlab/2026_strain_course), a genome-scale metabolic model of an organism or community that the file does not name. It holds 11 reactions and 2 genes.

reaction | equation | compartment | EC | gene rule | PMID
rxn01116_c0: D-Ribulose-5-phosphate 3-epimerase | D-Ribulose5-phosphate <=> D-Xylulose5-phosphate | cytosol | 5.1.3.1 | CP102262_1_1277 | -
rxn00785_c0: D-Fructose 6-phosphate:D-glyceraldehyde-3-phosphate glycolaldehyde transferase | D-fructose-6-phosphate + Glyceraldehyde3-phosphate <=> D-Xylulose5-phosphate + D-Erythrose4-phosphate | cytosol | 2.2.1.1 | CP102262_1_1648 | -
rxn01200_c0: Sedoheptulose-7-phosphate:D-glyceraldehyde-3-phosphate glycolaldehyde transferase | Glyceraldehyde3-phosphate + Sedoheptulose7-phosphate <=> ribose-5-phosphate + D-Xylulose5-phosphate | cytosol | 2.2.1.1 | CP102262_1_1648 | -
rxn04443_c0: sedoheptulose-7-phosphate:D-glyceraldehyde-3-phosphate glycolaldehydetransferase | ribose-5-phosphate + Aminofructose 6-phosphate <=> Sedoheptulose7-phosphate + Iminoerythrose 4-phosphate | cytosol | 2.2.1.1 | CP102262_1_1648 | -
rxn04678_c0: D-Sedoheptulose-7-phosphate:thiamin diphosphate glycolaldehydetransferase | TPP + Sedoheptulose7-phosphate <=> ribose-5-phosphate + 2-(1,2-Dihydroxyethyl)-TPP | cytosol | 2.2.1.1 | CP102262_1_1648 | -
rxn04676_c0: D-xylulose-5-phosphate:thiamin diphosphate glycolaldehydetransferase | TPP + D-Xylulose5-phosphate <=> Glyceraldehyde3-phosphate + 2-(1,2-Dihydroxyethyl)-TPP | cytosol | 2.2.1.1 | CP102262_1_1648 | -
rxn15228_c0: Sedoheptulose-7-phosphate:D-glyceraldehyde-3-phosphate glycolaldehyde transferase | Glyceraldehyde3-phosphate + Sedoheptulose7-phosphate <=> D-Xylulose5-phosphate + alpha-D-Ribose 5-phosphate | cytosol | 2.2.1.1 | CP102262_1_1648 | -
rxn15271_c0: beta-D-Fructose 6-phosphate:D-glyceraldehyde-3-phosphate glycolaldehyde transferase | Glyceraldehyde3-phosphate + 6-O-phosphonato-beta-D-fructofuranose <=> D-Xylulose5-phosphate + D-Erythrose4-phosphate | cytosol | 2.2.1.1 | CP102262_1_1648 | -
rxn15630_c0: sedoheptulose-7-phosphate:D-glyceraldehyde-3-phosphate glycolaldehydetransferase | Aminofructose 6-phosphate + alpha-D-Ribose 5-phosphate <=> Sedoheptulose7-phosphate + Iminoerythrose 4-phosphate | cytosol | 2.2.1.1 | CP102262_1_1648 | -
rxn15640_c0: D-Sedoheptulose-7-phosphate:thiamin diphosphate glycolaldehydetransferase | TPP + Sedoheptulose7-phosphate <=> 2-(1,2-Dihydroxyethyl)-TPP + alpha-D-Ribose 5-phosphate | cytosol | 2.2.1.1 | CP102262_1_1648 | -
rxn33862_c0: Ribulose Phosphate 3 Epimerase | L-ribulose-5-phosphate <=> L-Xylulose 5-phosphate | cytosol | 5.1.3.1 | CP102262_1_1277 | -

Genes: CP102262_1_1648, CP102262_1_1277